Folate biosynthesis in Lactiplantibacillus plantarum
Subsystem of Lactobacillus plantarum strain RI-265 (Tjmoutinho/Lactobacillus), a genome-scale metabolic model of Lactiplantibacillus plantarum. It holds 10 reactions and 8 genes.
The model file names no subsystems; reactions are grouped by the subsystem or pathway that their identifiers have in BiGG, VMH, KEGG or MetaCyc, so a group may be only a fragment of its pathway.

reaction | equation | compartment | EC | gene rule | PMID
2-amino-4-hydroxy-6-(D-erythro-1,2,3-trihydroxypropyl)-7,8-dihydropteridine glycolaldehyde-lyase | Dihydroneopterin <=> Glycolaldehyde + 6-hydroxymethyl dihydropterin | cytosol | 4.1.2.25 | 1590_._622_._peg_._1053 | -
ATP:2-amino-4-hydroxy-6-hydroxymethyl-7,8-dihydropteridine 6'-pyrophosphotransferase | ATP + 6-hydroxymethyl dihydropterin <=> AMP + H+ + 2-Amino-4-hydroxy-6-hydroxymethyl-7-8-dihydropteridinediphosphate | cytosol | 2.7.6.3 | 1590_._622_._peg_._1054 | -
2-amino-4-hydroxy-6-hydroxymethyl-7,8-dihydropteridine-diphosphate:4-aminobenzoate 2-amino-4-hydroxydihydropteridine-6-methenyltransferase | ABEE + 2-Amino-4-hydroxy-6-hydroxymethyl-7-8-dihydropteridinediphosphate => PPi + H+ + Dihydropteroate | cytosol | 2.5.1.15 | 1590_._622_._peg_._1058 or 1590_._622_._peg_._914 | -
2-amino-4-hydroxy-6-hydroxymethyl-7,8-dihydropteridine:4-aminobenzoate 2-amino-4-hydroxydihydropteridine-6-methenyltransferase | ABEE + 6-hydroxymethyl dihydropterin <=> H2O + Dihydropteroate | cytosol | 2.5.1.15 | 1590_._622_._peg_._1058 or 1590_._622_._peg_._914 | -
7,8-dihydropteroate:L-glutamate ligase (ADP-forming) | ATP + L-Glutamate + Dihydropteroate => ADP + Phosphate + H+ + Dihydrofolate | cytosol | 6.3.2.12, 6.3.2.17 | (1590_._622_._peg_._1056 or 1590_._622_._peg_._642) and (1590_._622_._peg_._1056 or 1590_._622_._peg_._642) | -
GTP 8,9-hydrolase | H2O + GTP => Formamidopyrimidine nucleoside triphosphate | cytosol | 3.5.4.16 | 1590_._622_._peg_._1055 or 1590_._622_._peg_._1173 | -
formamidopyrimidine nucleoside triphosphate amidohydrolase | H2O + Formamidopyrimidine nucleoside triphosphate <=> Formate + H+ + 2,5-Diaminopyrimidine nucleoside triphosphate | cytosol | 3.5.4.16 | 1590_._622_._peg_._1055 or 1590_._622_._peg_._1173 | -
2,5-Diaminopyrimidine nucleoside triphosphate mutase | 2,5-Diaminopyrimidine nucleoside triphosphate <=> 2,5-Diamino-6-(5'-triphosphoryl-3',4'-trihydroxy-2'-oxopentyl)- amino-4-oxopyrimidine | cytosol | 3.5.4.16 | 1590_._622_._peg_._1055 or 1590_._622_._peg_._1173 | -
2-Amino-4-hydroxy-6-(erythro-1,2,3-trihydroxypropyl) dihydropteridine triphosphate hydrolase | 2,5-Diamino-6-(5'-triphosphoryl-3',4'-trihydroxy-2'-oxopentyl)- amino-4-oxopyrimidine => H2O + 7,8-Dihydroneopterin 3'-triphosphate | cytosol | 3.5.4.16 | 1590_._622_._peg_._1055 or 1590_._622_._peg_._1173 | -
Tetrahydrofolate:L-glutamate gamma-ligase (ADP-forming) | ATP + L-Glutamate + Tetrahydrofolate => ADP + Phosphate + H+ + THF-L-glutamate | cytosol | 6.3.2.17 | (1590_._622_._peg_._1056 or 1590_._622_._peg_._642) and (1590_._622_._peg_._1056 or 1590_._622_._peg_._642) | -

Genes: 1590_._622_._peg_._1058, 1590_._622_._peg_._914, 1590_._622_._peg_._1053, 1590_._622_._peg_._1055, 1590_._622_._peg_._1173, 1590_._622_._peg_._1054, 1590_._622_._peg_._1056, 1590_._622_._peg_._642